Cardiolipin Biosynthesis CL(a-13:0/i-15:0/16:0/i-20:0) (PW532934)

Organism: Mus musculus
Category: Metabolic
Propagated by homology from PW406416

Summary
Cardiolipin (CL) is an important component of the inner mitochondrial membrane where it constitutes about 20% of the total lipid composition. It is essential for the optimal function of numerous enzymes that are involved in mitochondrial energy metabolism (Wikipedia). Cardiolipin biosynthesis occurs mainly in the mitochondria, but there also exists an alternative synthesis route for CDP-diacylglycerol that takes place in the endoplasmic reticulum. This second route may supplement this pathway. All membrane-localized enzymes are coloured dark green in the image. First, dihydroxyacetone phosphate (or glycerone phosphate) from glycolysis is used by the cytosolic enzyme glycerol-3-phosphate dehydrogenase [NAD(+)] to synthesize sn-glycerol 3-phosphate. Second, the mitochondrial outer membrane enzyme glycerol-3-phosphate acyltransferase esterifies an acyl-group to the sn-1 position of sn-glycerol 3-phosphate to form 1-acyl-sn-glycerol 3-phosphate (lysophosphatidic acid or LPA). Third, the enzyme 1-acyl-sn-glycerol-3-phosphate acyltransferase converts LPA into phosphatidic acid (PA or 1,2-diacyl-sn-glycerol 3-phosphate) by esterifying an acyl-group to the sn-2 position of the glycerol backbone. PA is then transferred to the inner mitochondrial membrane to continue cardiolipin synthesis. Fourth, magnesium-dependent phosphatidate cytidylyltransferase catalyzes the conversion of PA into CDP-diacylglycerol. Fifth, CDP-diacylglycerol--glycerol-3-phosphate 3-phosphatidyltransferase synthesizes phosphatidylglycerophosphate (PGP). Sixth, phosphatidylglycerophosphatase and protein-tyrosine phosphatase dephosphorylates PGP to form phosphatidylglycerol (PG). Last, cardiolipin synthase catalyzes the synthesis of cardiolipin by transferring a phosphatidyl group from a second CDP-diacylglycerol to PG. It requires a divalent metal cation cofactor.

Reactions among these elements
1. Dihydroxyacetone phosphate + NADH => Glycerol 3-phosphate + NAD; catalysed by Glycerol-3-phosphate dehydrogenase [NAD(+)], cytoplasmic (Gpd1)
2. Anteisotridecanoyl-CoA + Glycerol 3-phosphate => Coenzyme A + LysoPA(a-13:0/0:0); catalysed by Glycerol-3-phosphate acyltransferase
3. LysoPA(a-13:0/0:0) + Isopentadecanoyl-CoA => PA(a-13:0/i-15:0) + Coenzyme A; catalysed by 1-Acyl-sn-glycerol-3-phosphate acyltransferase epsilon
4. Cytidine triphosphate + PA(a-13:0/i-15:0) => Pyrophosphate + CDP-DG(a-13:0/i-15:0); catalysed by Phosphatidate cytidylyltransferase 2
5. CDP-DG(a-13:0/i-15:0) + Glycerol 3-phosphate => PGP(a-13:0/i-15:0) + Cytidine monophosphate; catalysed by CDP-diacylglycerol--glycerol-3-phosphate 3-phosphatidyltransferase, mitochondrial

Proteins
Glycerol-3-phosphate dehydrogenase [NAD(+)], cytoplasmic (Gpd1, P13707); Glycerol-3-phosphate dehydrogenase [NAD(+)], cytoplasmic (Gpd1, Q5DTS5); 1-Acyl-sn-glycerol-3-phosphate acyltransferase epsilon (Agpat5, Q9D1E8); 1-acyl-sn-glycerol-3-phosphate acyltransferase epsilon (Agpat5, Q8CGN6); Phosphatidate cytidylyltransferase 2 (Cds2, Q99L43); Phosphatidate cytidylyltransferase 2 (Cds2, Q6NSU1); CDP-diacylglycerol--glycerol-3-phosphate 3-phosphatidyltransferase, mitochondrial (Pgs1, Q8BHF7); CDP-diacylglycerol--glycerol-3-phosphate 3-phosphatidyltransferase, mitochondrial (Pgs1, Q8R4R7); Phosphatidylglycerophosphatase and protein-tyrosine phosphatase 1 (Ptpmt1, Q66GT5); Phosphatidylglycerophosphatase and protein-tyrosine phosphatase 1 (Ptpmt1, Q9D622); Glycerol-3-phosphate acyltransferase; Cardiolipin synthase

Genes in the diagram
Gpam, Crls1

Metabolites
Anteisotridecanoyl-CoA; CDP-DG(a-13:0/i-15:0); Coenzyme A; Cytidine monophosphate; Cytidine triphosphate; Dihydroxyacetone phosphate; Glycerol 3-phosphate; Hydrogen Ion; Isopentadecanoyl-CoA; LysoPA(a-13:0/0:0); NAD; NADH; PA(a-13:0/i-15:0); PG(16:0/16:0); PGP(a-13:0/i-15:0); Phosphate; Pyrophosphate; Water